One subsystem of comModel (ruirnunes/MicrobialCommunity), a genome-scale metabolic model of an organism or community that the file does not name: 30 reactions and 20 genes.
The model file names no subsystems; reactions are grouped by the subsystem or pathway that their identifiers have in BiGG, VMH, KEGG or MetaCyc, so a group may be only a fragment of its pathway.

- 2-Oxobutanoate + Pyruvate → (S)-2-Aceto-2-hydroxybutanoate + CO2 in the cytoplasmic. Pyruvate + 2-Oxobutanoate => (S)-2-Aceto-2-hydroxybutanoate + CO2, no gene assigned.
- (S)-2-Aceto-2-hydroxybutanoate ⇌ (R)-3-Hydroxy-3-methyl-2-oxopentanoate in the cytoplasmic. (S)-2-Aceto-2-hydroxybutanoate <=> (R)-3-Hydroxy-3-methyl-2-oxopentanoate, encoded by Atc_1764_acaldus.
- NADPH + (R)-3-Hydroxy-3-methyl-2-oxopentanoate + H+ → NADP+ + (R)-2,3-Dihydroxy-3-methylpentanoate in the cytoplasmic. (R)-3-Hydroxy-3-methyl-2-oxopentanoate + NADPH + H+ => (R)-2,3-Dihydroxy-3-methylpentanoate + NADP+, encoded by Atc_1764_acaldus.
- (R)-2,3-Dihydroxy-3-methylpentanoate → (S)-3-Methyl-2-oxopentanoic acid + H2O in the cytoplasmic. (R)-2,3-Dihydroxy-3-methylpentanoate => (S)-3-Methyl-2-oxopentanoic acid + H2O, encoded by Atc_0816_acaldus or Atc_1044_acaldus.
- 2 Pyruvate → (S)-2-Acetolactate + CO2 in the cytoplasmic. 2 Pyruvate => (S)-2-Acetolactate + CO2, encoded by Atc_1765_acaldus or Atc_1766_acaldus.
- (S)-2-Acetolactate ⇌ 3-Hydroxy-3-methyl-2-oxobutanoic acid in the cytoplasmic. (S)-2-Acetolactate <=> 3-Hydroxy-3-methyl-2-oxobutanoic acid, encoded by Atc_1764_acaldus.
- NADPH + 3-Hydroxy-3-methyl-2-oxobutanoic acid + H+ → NADP+ + (R)-2,3-Dihydroxy-3-methylbutanoate in the cytoplasmic. 3-Hydroxy-3-methyl-2-oxobutanoic acid + NADPH + H+ => (R)-2,3-Dihydroxy-3-methylbutanoate + NADP+, encoded by Atc_1764_acaldus.
- (R)-2,3-Dihydroxy-3-methylbutanoate → H2O + 3-Methyl-2-oxobutanoic acid in the cytoplasmic. (R)-2,3-Dihydroxy-3-methylbutanoate => 3-Methyl-2-oxobutanoic acid + H2O, encoded by Atc_0816_acaldus or Atc_1044_acaldus.
- H2O + 3-Methyl-2-oxobutanoic acid + Acetyl-CoA → CoA + alpha-Isopropylmalate in the cytoplasmic. Acetyl-CoA + 3-Methyl-2-oxobutanoic acid + H2O => alpha-Isopropylmalate + CoA, encoded by Atc_2403_acaldus.
- alpha-Isopropylmalate ⇌ H2O + 2-Isopropylmaleate in the cytoplasmic. alpha-Isopropylmalate <=> 2-Isopropylmaleate + H2O, encoded by Atc_0640_acaldus or (Atc_0642_acaldus and Atc_0640_acaldus).
- H2O + 2-Isopropylmaleate ⇌ (2R,3S)-3-Isopropylmalate in the cytoplasmic. 2-Isopropylmaleate + H2O <=> (2R,3S)-3-Isopropylmalate, no gene assigned.
- (2R,3S)-3-Isopropylmalate + NAD+ → (2S)-2-Isopropyl-3-oxosuccinate + NADH + H+ in the cytoplasmic. (2R,3S)-3-Isopropylmalate + NAD+ => (2S)-2-Isopropyl-3-oxosuccinate + NADH + H+, encoded by Atc_2177_acaldus.
- (2S)-2-Isopropyl-3-oxosuccinate → CO2 + 4-Methyl-2-oxopentanoate in the cytoplasmic. (2S)-2-Isopropyl-3-oxosuccinate => 4-Methyl-2-oxopentanoate + CO2, encoded by Atc_2177_acaldus.
- (2R,3S)-3-Isopropylmalate ⇌ H2O + 2-Isopropylmaleate in the cytoplasmic. (2R,3S)-3-Isopropylmalate <=> 2-Isopropylmaleate + H2O, encoded by Afer_1534_aferrooxidans or Afer_1533_aferrooxidans.
- alpha-Isopropylmalate ⇌ H2O + 2-Isopropylmaleate in the cytoplasmic. alpha-Isopropylmalate <=> 2-Isopropylmaleate + H2O, encoded by Afer_1534_aferrooxidans or Afer_1533_aferrooxidans.
- H2O + Pyruvate + Acetyl-CoA → (R)-2-Methylmalate + CoA in the cytoplasmic. Acetyl-CoA + Pyruvate + H2O => (R)-2-Methylmalate + CoA, encoded by Afer_1538_aferrooxidans.
- (R)-2-Methylmalate ⇌ 2-Methylmaleate + H2O in the cytoplasmic. (R)-2-Methylmalate <=> 2-Methylmaleate + H2O, encoded by Afer_1533_aferrooxidans or Afer_1534_aferrooxidans.
- 2-Methylmaleate + H2O → D-erythro-3-Methylmalate in the cytoplasmic. 2-Methylmaleate + H2O => D-erythro-3-Methylmalate, encoded by Afer_1534_aferrooxidans or Afer_1533_aferrooxidans.
- D-erythro-3-Methylmalate + NAD+ → 2-Oxobutanoate + CO2 + NADH + H+ in the cytoplasmic. D-erythro-3-Methylmalate + NAD+ => 2-Oxobutanoate + CO2 + NADH + H+, encoded by Afer_1984_aferrooxidans or Afer_1536_aferrooxidans.
- 2-Oxobutanoate + Pyruvate → (S)-2-Aceto-2-hydroxybutanoate + CO2 in the cytoplasmic. Pyruvate + 2-Oxobutanoate => (S)-2-Aceto-2-hydroxybutanoate + CO2, encoded by Afer_1547_aferrooxidans or Afer_1546_aferrooxidans or Afer_1601_aferrooxidans.
- (S)-2-Aceto-2-hydroxybutanoate ⇌ (R)-3-Hydroxy-3-methyl-2-oxopentanoate in the cytoplasmic. (S)-2-Aceto-2-hydroxybutanoate <=> (R)-3-Hydroxy-3-methyl-2-oxopentanoate, encoded by Afer_1545_aferrooxidans.
- NADPH + (R)-3-Hydroxy-3-methyl-2-oxopentanoate + H+ → NADP+ + (R)-2,3-Dihydroxy-3-methylpentanoate in the cytoplasmic. (R)-3-Hydroxy-3-methyl-2-oxopentanoate + NADPH + H+ => (R)-2,3-Dihydroxy-3-methylpentanoate + NADP+, encoded by Afer_1545_aferrooxidans.
- (R)-2,3-Dihydroxy-3-methylpentanoate → (S)-3-Methyl-2-oxopentanoic acid + H2O in the cytoplasmic. (R)-2,3-Dihydroxy-3-methylpentanoate => (S)-3-Methyl-2-oxopentanoic acid + H2O, encoded by Afer_1548_aferrooxidans.
- 2 Pyruvate → (S)-2-Acetolactate + CO2 in the cytoplasmic. 2 Pyruvate => (S)-2-Acetolactate + CO2, encoded by Afer_1546_aferrooxidans or Afer_1547_aferrooxidans or Afer_1601_aferrooxidans.
- (S)-2-Acetolactate ⇌ 3-Hydroxy-3-methyl-2-oxobutanoic acid in the cytoplasmic. (S)-2-Acetolactate <=> 3-Hydroxy-3-methyl-2-oxobutanoic acid, encoded by Afer_1545_aferrooxidans.
- NADPH + 3-Hydroxy-3-methyl-2-oxobutanoic acid + H+ → NADP+ + (R)-2,3-Dihydroxy-3-methylbutanoate in the cytoplasmic. 3-Hydroxy-3-methyl-2-oxobutanoic acid + NADPH + H+ => (R)-2,3-Dihydroxy-3-methylbutanoate + NADP+, encoded by Afer_1545_aferrooxidans.
- (R)-2,3-Dihydroxy-3-methylbutanoate → H2O + 3-Methyl-2-oxobutanoic acid in the cytoplasmic. (R)-2,3-Dihydroxy-3-methylbutanoate => 3-Methyl-2-oxobutanoic acid + H2O, encoded by Afer_1548_aferrooxidans.
- H2O + 3-Methyl-2-oxobutanoic acid + Acetyl-CoA → CoA + alpha-Isopropylmalate in the cytoplasmic. Acetyl-CoA + 3-Methyl-2-oxobutanoic acid + H2O => alpha-Isopropylmalate + CoA, encoded by Afer_1529_aferrooxidans.
- (2R,3S)-3-Isopropylmalate + NAD+ → (2S)-2-Isopropyl-3-oxosuccinate + NADH + H+ in the cytoplasmic. (2R,3S)-3-Isopropylmalate + NAD+ => (2S)-2-Isopropyl-3-oxosuccinate + NADH + H+, encoded by Afer_1536_aferrooxidans or Afer_1984_aferrooxidans.
- (2S)-2-Isopropyl-3-oxosuccinate → CO2 + 4-Methyl-2-oxopentanoate in the cytoplasmic. (2S)-2-Isopropyl-3-oxosuccinate => 4-Methyl-2-oxopentanoate + CO2, encoded by Afer_1536_aferrooxidans or Afer_1984_aferrooxidans.

Subsystem: Valine, leucine and isoleucine biosynthesis